One subsystem of 37734.92 (emmamglass/PATHGENN), a genome-scale metabolic model of Enterococcus casseliflavus: 7 reactions and 1 gene.
The model file names no subsystems; reactions are grouped by the subsystem or pathway that their identifiers have in BiGG, VMH, KEGG or MetaCyc, so a group may be only a fragment of its pathway.
Gene identifiers with a prefix, such as dex:HWD60_13890, appear to be sequence matches in KEGG and can belong to other species.

1. Enoyl-Coa Hydratase (C8:0), EC 4.2.1.17, 4.2.1.74
   (S)-Hydroxyoctanoyl-CoA <-> (2E)-Octenoyl-CoA + H2O  (cytosol)
   Genes: dex:HWD60_13890

2. Enoyl-Coa Hydratase (C6:0), EC 4.2.1.-, 4.2.1.17, 4.2.1.74
   (S)-Hydroxyhexanoyl-CoA <-> (2E)-Hexenoyl-CoA + H2O  (cytosol)
   Genes: dex:HWD60_13890

3. Enoyl-Coa Hydratase (C14:0), EC 4.2.1.17, 4.2.1.74
   (S)-3-Hydroxytetradecanoyl-CoA <-> (2E)-Tetradecenoyl-CoA + H2O  (cytosol)
   Genes: dex:HWD60_13890

4. Enoyl-Coa Hydratase (C12:0), EC 4.2.1.17, 4.2.1.74
   (S)-3-Hydroxydodecanoyl-CoA <-> (2E)-Dodecenoyl-CoA + H2O  (cytosol)
   Genes: dex:HWD60_13890

5. Enoyl-Coa Hydratase (C10:0), EC 4.2.1.17, 4.2.1.74
   (S)-Hydroxydecanoyl-CoA <-> (2E)-Decenoyl-CoA + H2O  (cytosol)
   Genes: dex:HWD60_13890

6. (3S)-3-Hydroxyacyl-CoA hydro-lyase, EC 4.2.1.-, 4.2.1.134, 4.2.1.17
   (S)-3-Hydroxyacyl-CoA <-> trans-2-Enoyl-CoA + H2O  (cytosol)
   Genes: dex:HWD60_13890

7. Enoyl-Coa Hydratase (C16:0), EC 4.2.1.17, 4.2.1.74
   (S)-3-Hydroxyhexadecanoyl-CoA <-> (2E)-Hexadecenoyl-CoA + H2O  (cytosol)
   Genes: dex:HWD60_13890

Subsystem: Fatty acid elongation